4_gapfilling_aucome (AuReMe/MeneVal): D-galacturonate degradation I
Organism: an organism or community that the file does not name
4 reactions and 6 genes.

1. Altronate hydrolase
   D-altronate -> H2O + 2-dehydro-3-deoxy-D-gluconate  (cytosol)
   Genes: c3849

2. 2-dehydro-3-deoxygluconokinase
   2-dehydro-3-deoxy-D-gluconate + ATP -> H+ + 2-dehydro-3-deoxy-D-gluconate 6-phosphate + ADP  (cytosol)
   Genes: (c2176) or (c4337)

3. KHG/KDPG aldolase
   2-dehydro-3-deoxy-D-gluconate 6-phosphate -> pyruvate + D-glyceraldehyde 3-phosphate  (cytosol)
   Genes: (c4777) or (c2263)

4. Uronate isomerase
   aldehydo-D-galacturonate <-> D-tagaturonate  (cytosol)
   Genes: c3850